Path2Models BMID000000141140: Tyrosine metabolism
Organism: Burkholderia rhizoxinica (strain DSM 19002 / CIP 109453 / HKI 454)
24 reactions and 28 genes.
The model assigns no subsystems; reactions are grouped by the KEGG pathway of their KEGG reaction, so a group may be only a fragment of its pathway. Arrows are two-way because the pipeline did not curate directions.

- 2 H(+) + succinate(2-) + NADPH <-> 4-oxobutanoate + H2O + NADP(+) in the intracellular. Succinate-semialdehyde:NADP+ oxidoreductase (EC 1.2.1.16, 1.2.1.79), encoded by RBRH_00291 or RBRH_02259 or MetaCyc_GJIB_1171_MONOMER.
- H(+) + H(+) + (3E)-5-oxopent-3-ene-1,2,5-tricarboxylate + NADPH <-> 5-Carboxymethyl-2-hydroxymuconic semialdehyde + H2O + NADP(+) in the intracellular. 5-carboxymethyl-2-hydroxymuconic-semialdehyde:NADP+ oxidoreductase (EC 1.1.1.312, 1.2.1.45), encoded by RBRH_00356.
- H(+) + 5-Carboxymethyl-2-hydroxymuconic semialdehyde <-> dioxygen + (3,4-dihydroxyphenyl)acetate in the intracellular. 3,4-Dihydroxyphenylacetate:oxygen 2,3-oxidoreductase (decyclizing) (EC 1.13.11.15), encoded by RBRH_00357 or MetaCyc_GJIB_235_MONOMER.
- H(+) + H2O + dioxygen + L-tyrosine zwitterion <-> H(+) + NH4(+) + 3-(4-hydroxyphenyl)pyruvate + hydrogen peroxide in the intracellular. L-Tyrosine:oxygen oxidoreductase (deaminating) (EC 1.4.3.2), encoded by RBRH_00490 or RBRH_02292 or RBRH_02874.
- 2-oxoglutarate + L-tyrosine zwitterion <-> 3-(4-hydroxyphenyl)pyruvate + L-glutamate in the intracellular. L-tyrosine:2-oxoglutarate aminotransferase (EC 2.6.1.1, 2.6.1.5, 2.6.1.57, 2.6.1.9), encoded by RBRH_02292 or RBRH_00490 or RBRH_02874.
- pyruvate + L-tyrosine zwitterion <-> 3-(4-hydroxyphenyl)pyruvate + L-alanine zwitterion in the intracellular. L-tyrosine:pyruvate aminotransferase (EC 2.6.1.58), encoded by RBRH_00490 or RBRH_02292 or RBRH_02874.
- CO(2) + homogentisate <-> 3-(4-hydroxyphenyl)pyruvate + dioxygen in the intracellular. 4-Hydroxyphenylpyruvate:oxygen oxidoreductase (hydroxylating,decarboxylating) (EC 1.13.11.27), no gene assigned.
- H(+) + 4-maleylacetoacetate <-> homogentisate + dioxygen in the intracellular. Homogentisate:oxygen 1,2-oxidoreductase (decyclizing) (EC 1.13.11.5), no gene assigned.
- H2O + homogentisate + NADP(+) <-> H(+) + dioxygen + 4-hydroxyphenylacetate + NADPH in the intracellular. 4-hydroxyphenylacetate,NADPH:oxygen oxidoreductase (1-hydroxylating) (EC 1.14.13.18), encoded by MetaCyc_GJIB_2444_MONOMER.
- 2 H(+) + NADH(2-) + (3E)-5-oxopent-3-ene-1,2,5-tricarboxylate <-> 5-Carboxymethyl-2-hydroxymuconic semialdehyde + H2O + NAD(+) in the intracellular. 5-carboxymethyl-2-hydroxymuconic-semialdehyde:NAD+ oxidoreductase (EC 1.1.1.312, 1.2.1.45, 1.2.1.60), encoded by RBRH_00356 or MetaCyc_GJIB_234_MONOMER.
- 2 H(+) + NADH(2-) + succinate(2-) <-> 4-oxobutanoate + H2O + NAD(+) in the intracellular. Succinate-semialdehyde:NAD+ oxidoreductase (EC 1.2.1.16, 1.2.1.24), encoded by RBRH_00291 or RBRH_02259.
- 3,4-dihydroxyphenylethyleneglycol + NAD(+) <-> H(+) + NADH(2-) + 3,4-dihydroxymandelaldehyde in the intracellular. 3,4-dihydroxyphenylethyleneglycol:NAD+ oxidoreductase (EC 1.1.1.1), encoded by RBRH_00012 or RBRH_01957 or MetaCyc_GJIB_259_MONOMER.
- H(+) + NADH(2-) + (4-hydroxyphenyl)acetaldehyde <-> 2-(4-hydroxyphenyl)ethanol + NAD(+) in the intracellular. 4-Hydroxyphenylethanol:NAD+ oxidoreductase (EC 1.1.1.1, 1.1.1.90), encoded by RBRH_02691 or MetaCyc_GJIB_259_MONOMER.
- 4-oxobutanoate + pyruvate <-> 4-hydroxy-2-ketopimelate in the intracellular. 4-hydroxy-2-oxo-heptandioate succinate semialdehyde-lyase (pyruvate-forming) (EC 4.1.2.-, 4.1.2.n4), encoded by RBRH_00439 or MetaCyc_GJIB_3049_MONOMER.
- 2-oxohept-3-enedioate + H2O <-> 4-hydroxy-2-ketopimelate in the intracellular. R04895 (EC 4.2.1.-), encoded by RBRH_00359 or MetaCyc_GJIB_237_MONOMER.
- H2O + 2-Oxohept-3-enedioate <-> 4-hydroxy-2-ketopimelate in the intracellular. R04131 (EC 4.2.1.-), encoded by RBRH_00359.
- 3-maleylpyruvate <-> 3-fumarylpyruvate in the intracellular. 3-Maleylpyruvate cis-trans-isomerase (EC 5.2.1.2, 5.2.1.4), encoded by RBRH_02158 or MetaCyc_GJIB_2679_MONOMER.
- H2O + 3-fumarylpyruvate <-> H(+) + pyruvate + fumarate(2-) in the intracellular. 3-fumarylpyruvate fumarylhydrolase (EC 3.7.1.-, 3.7.1.20, 3.7.1.5), encoded by RBRH_02159.
- H2O + 4-fumarylacetoacetate(2-) <-> H(+) + acetoacetate + fumarate(2-) in the intracellular. 4-fumarylacetoacetate fumarylhydrolase (EC 3.7.1.2), encoded by RBRH_02235 or MetaCyc_GJIB_2757_MONOMER.
- H(+) + CoA + p-Hydroxyphenylacetylglycine <-> glycine + 4-Hydroxyphenylacetyl-CoA in the intracellular. R04777 (EC 2.3.1.-), encoded by RBRH_02375.
- (3E)-5-oxopent-3-ene-1,2,5-tricarboxylate <-> 5-Carboxy-2-oxohept-3-enedioate in the intracellular. 5-Carboxymethyl-2-hydroxymuconate delta2,delta4-2-oxo,delta3-isomerase (EC 5.3.3.10), encoded by RBRH_00358.
- H(+) + 5-Carboxy-2-oxohept-3-enedioate <-> CO(2) + 2-oxohept-3-enedioate in the intracellular. 5-oxopent-3-ene-1,2,5-tricarboxylate carboxy-lyase (EC 4.1.1.68), encoded by RBRH_00354 or RBRH_00355.
- 2-oxohept-3-enedioate <-> 2-Oxohept-3-enedioate in the intracellular. R04134 (EC 5.3.3.-), encoded by RBRH_00354 or RBRH_00355.
- 4-maleylacetoacetate <-> 4-fumarylacetoacetate(2-) in the intracellular. 4-Maleylacetoacetate cis-trans-isomerase (EC 5.2.1.2), no gene assigned.